superpathway of chorismate metabolism in an organism or community that the file does not name
Subsystem of Community_model_SEED_model (cshenry/fba_tools), a genome-scale metabolic model of an organism or community that the file does not name. It holds 6 reactions and 2 genes.
The model file names no subsystems; reactions are grouped by the subsystem or pathway that their identifiers have in BiGG, VMH, KEGG or MetaCyc, so a group may be only a fragment of its pathway.

reaction | equation | compartment | EC | gene rule | PMID
rxn00299_c1: GTP 7 8 8 9 dihydrolase c1 | H2O + GTP → Formate + H+ + 7,8-Dihydroneopterin 3'-triphosphate | cytosol_1 | 3.5.4.16 | CCESR16_IDBA.bin.002.genome.CDS.3847 | -
rxn00299_c2: GTP 7 8 8 9 dihydrolase c2 | H2O + GTP → Formate + H+ + 7,8-Dihydroneopterin 3'-triphosphate | cytosol_2 | 3.5.4.16 | CCESR16_IDBA.bin.001.genome.CDS.3772 | -
rxn08333_c2: 1 4 dihydroxy 2 naphthoate octaprenyltransferase c2 | Farnesylfarnesylgeraniol + 1-4-Dihydroxy-2-naphthoate → PPi + 2-Demethylmenaquinol 8 + CO2 | cytosol_2 | 2.5.1.74 | unknown gene | -
rxn08333_c1: 1 4 dihydroxy 2 naphthoate octaprenyltransferase c1 | Farnesylfarnesylgeraniol + 1-4-Dihydroxy-2-naphthoate → PPi + CO2 + 2-Demethylmenaquinol 8 | cytosol_1 | 2.5.1.74 | unknown gene | -
rxn09039_c1: 2-Octaprenyl-6-methoxy-benzoquinol methylase | 2-Octaprenyl-6-methoxy-1,4-benzoquinol + S-Adenosyl-L-methionine → 2-Octaprenyl3-methyl-6-methoxy- 1,4-benzoquinol + H+ + S-Adenosyl-homocysteine | cytosol_1 | 2.1.1.201 | unknown gene | -
rxn08353_c1: 5 demethylubiquinone 8 methyltransferase c1 | S-Adenosyl-L-methionine + 2-Octaprenyl-3-methyl-5-hydroxy-6-methoxy-1,4-benzoquinol → Ubiquinol-8 + S-Adenosyl-homocysteine + H+ | cytosol_1 | 2.1.1.64 | unknown gene | -